Pentose phosphate pathway in Limosilactobacillus reuteri
Subsystem of Lactobacillus reuteri strain 601g (Tjmoutinho/Lactobacillus), a genome-scale metabolic model of Limosilactobacillus reuteri. It holds 15 reactions and 19 genes.
The model file names no subsystems; reactions are grouped by the subsystem or pathway that their identifiers have in BiGG, VMH, KEGG or MetaCyc, so a group may be only a fragment of its pathway.

reaction | equation | compartment | EC | gene rule | PMID
rxn00772_c: ATP:D-ribose 5-phosphotransferase | ATP + D-Ribose <-> ADP + H+ + ribose-5-phosphate | cytosol | 2.7.1.15 | 1598_._320_._peg_._1005 or 1598_._320_._peg_._619 | -
rxn00770_c: ATP:D-ribose-5-phosphate diphosphotransferase | ATP + ribose-5-phosphate <-> AMP + H+ + PRPP | cytosol | 2.7.6.1 | 1598_._320_._peg_._1364 or 1598_._320_._peg_._1946 | -
rxn00778_c: D-Ribose 1,5-phosphomutase | Ribose 1-phosphate <-> ribose-5-phosphate | cytosol | 5.4.2.2, 5.4.2.7 | (1598_._320_._peg_._1900 or 1598_._320_._peg_._555 or 1598_._320_._peg_._739) or 1598_._320_._peg_._478 | -
rxn01123_c: ATP:2-dehydro-3-deoxy-D-gluconate 6-phosphotransferase | ATP + 2-keto-3-deoxygluconate <-> ADP + H+ + 2-Keto-3-deoxy-6-phosphogluconate | cytosol | 2.7.1.178, 2.7.1.45 | 1598_._320_._peg_._1871 or 1598_._320_._peg_._633 | -
rxn01986_c: 2-Deoxy-D-ribose 1-phosphate 1,5-phosphomutase | deoxyribose-1-phosphate <-> deoxyribose-5-phosphate | cytosol | 5.4.2.7 | 1598_._320_._peg_._1900 or 1598_._320_._peg_._555 or 1598_._320_._peg_._739 | -
rxn00784_c: 2-deoxy-D-ribose-5-phosphate acetaldehyde-lyase (D-glyceraldehyde-3-phosphate-forming) | deoxyribose-5-phosphate <-> Acetaldehyde + Glyceraldehyde3-phosphate | cytosol | 4.1.2.4 | 1598_._320_._peg_._556 | -
rxn01200_c: Sedoheptulose-7-phosphate:D-glyceraldehyde-3-phosphate glycolaldehyde transferase | Glyceraldehyde3-phosphate + Sedoheptulose7-phosphate -> ribose-5-phosphate + D-Xylulose5-phosphate | cytosol | 2.2.1.1 | - | -
rxn01116_c: D-Ribulose-5-phosphate 3-epimerase | D-Ribulose5-phosphate <-> D-Xylulose5-phosphate | cytosol | 5.1.3.1 | 1598_._320_._peg_._2240 or 1598_._320_._peg_._343 | -
rxn01187_c: D-Xylulose 5-phosphate D-glyceraldehyde-3-phosphate-lyase (adding phosphate; acetyl-phosphate-forming) | Phosphate + D-Xylulose5-phosphate -> H2O + Glyceraldehyde3-phosphate + Acetylphosphate | cytosol | 4.1.2.22, 4.1.2.9 | 1598_._320_._peg_._1141 | -
rxn01987_c: Deoxyribokinase | ADP + H+ + deoxyribose-5-phosphate <-> ATP + Thyminose | cytosol | 2.7.1.15 | 1598_._320_._peg_._1005 or 1598_._320_._peg_._619 | -
rxn01275_c: ATP:D-Gluconate 6-phosphotransferase | ATP + GLCN <-> ADP + H+ + 6-Phospho-D-gluconate | cytosol | 2.7.1.12 | (1598_._320_._peg_._46 or 1598_._320_._peg_._49) or (1598_._320_._peg_._46 or 1598_._320_._peg_._49) | -
rxn01115_c: 6-Phospho-D-gluconate:NADP+ 2-oxidoreductase (decarboxylating) | NADP + 6-Phospho-D-gluconate -> NADPH + CO2 + D-Ribulose5-phosphate | cytosol | 1.1.1.351, 1.1.1.44 | 1598_._320_._peg_._1162 | -
rxn00777_c: D-ribose-5-phosphate aldose-ketose-isomerase | D-Ribulose5-phosphate -> ribose-5-phosphate | cytosol | 5.3.1.6 | - | -
rxn01975_c: beta-D-Glucose-6-phosphate:NADP+ 1-oxoreductase | NADP + beta-D-Glucose 6-phosphate <-> NADPH + H+ + 6-phospho-D-glucono-1-5-lactone | cytosol | 1.1.1.49 | 1598_._320_._peg_._1161 | -
rxn01476_c: 6-Phospho-D-glucono-1,5-lactone lactonohydrolase | H2O + 6-phospho-D-glucono-1-5-lactone -> H+ + 6-Phospho-D-gluconate | cytosol | 3.1.1.31 | 1598_._320_._peg_._1332 | -